A KEGG organism pathway
Organism: Acidovorax sp. FHTAMBA (Prokaryotes > Bacteria > Betaproteobacteria > Acidovorax)
The steps and any description are KEGG's general ones. This genome's genes are matched to them by orthology.
Only part of this genome's gene assignments is listed here.

## Reactions
  (R)-2-Methylmalate <=> 2-Methylmaleate. (R)-2-Methylmalate <=> 2-Methylmaleate + H2O (R03896, EC 4.2.1.35). Catalysed by 3-isopropylmalate/(R)-2-methylmalate dehydratase small subunit: leuD (AAFF19_07410).
  2-Methylmaleate <=> D-erythro-3-Methylmalate. 2-Methylmaleate + H2O <=> D-erythro-3-Methylmalate (R03898, EC 4.2.1.35). Catalysed by 3-isopropylmalate/(R)-2-methylmalate dehydratase small subunit: leuD.
  D-erythro-3-Methylmalate <=> 2-Oxobutanoate. 2-Oxobutanoate + CO2 + NADH + H+ <=> D-erythro-3-Methylmalate + NAD+ (R00994, EC 1.1.1.85). Catalysed by 3-isopropylmalate dehydrogenase: leuB (AAFF19_07405).
  Pyruvate => (S)-2-Acetolactate. (S)-2-Acetolactate + CO2 <=> 2 Pyruvate (R00226, EC 2.2.1.6). Catalysed by acetolactate synthase I/III small subunit: ilvN (AAFF19_11575).
  Itaconate <=> Itaconyl-CoA. ATP + Itaconate + CoA <=> ADP + Orthophosphate + Itaconyl-CoA (R02404, EC 6.2.1.5). Catalysed by succinyl-CoA synthetase alpha subunit: sucD (AAFF19_00500); succinyl-CoA synthetase beta subunit: sucC (AAFF19_00505).

The pathway described above: C5-Branched dibasic acid metabolism - Acidovorax sp. FHTAMBA
KEGG pathway acix00660
Class: Metabolism > Carbohydrate metabolism
